Phenylalanine metabolism in Shewanella sp. S8
Subsystem of Shewanella_sp__S8_bc8__testmultiplegenomes_RAST_fbamodel_SEED_model (TheMEMOLab/SalmonMicrobialGenomeAtlas_SMGA), a genome-scale metabolic model of Shewanella sp. S8. It holds 6 reactions and 14 genes.
The model file names no subsystems; reactions are grouped by the subsystem or pathway that their identifiers have in BiGG, VMH, KEGG or MetaCyc, so a group may be only a fragment of its pathway.

reaction | equation | compartment | EC | gene rule | PMID
acetaldehyde:NAD+ oxidoreductase (CoA-acetylating) | NAD + CoA + Acetaldehyde <=> NADH + Acetyl-CoA + H+ | cytosol_0 | 1.2.1.10 | (Shewanella_sp._S8_bc8__testmultiplegenomes.RAST.CDS.3397 or Shewanella_sp._S8_bc8__testmultiplegenomes.RAST.CDS.3323 or Shewanella_sp._S8_bc8__testmultiplegenomes.RAST.CDS.4021) or Shewanella_sp._S8_bc8__testmultiplegenomes.RAST.CDS.3397 | -
L Phenylalanine tetrahydrobiopterin oxygen oxidoreductase 4 hydroxylating | O2 + L-Phenylalanine + Tetrahydrobiopterin => H2O + L-Tyrosine + Dihydrobiopterin | cytosol_0 | 1.14.16.1 | Shewanella_sp._S8_bc8__testmultiplegenomes.RAST.CDS.3841 | -
(S)-3-hydroxyacyl-CoA:NAD+ oxidoreductase | NAD + 4 H+ + (3S)-3-Hydroxyadipyl-CoA <=> NADH + 3-Oxoadipyl-CoA | cytosol_0 | 1.1.1.157, 1.1.1.35 | Shewanella_sp._S8_bc8__testmultiplegenomes.RAST.CDS.810 or Shewanella_sp._S8_bc8__testmultiplegenomes.RAST.CDS.2519 | -
2-oxopent-4-enoate hydratase | H2O + Oxopent-4-enoate => 4-Hydroxy-2-oxovalerate | cytosol_0 | 4.2.1.80 | Shewanella_sp._S8_bc8__testmultiplegenomes.RAST.CDS.3936 or Shewanella_sp._S8_bc8__testmultiplegenomes.RAST.CDS.241 | -
L-Phenylalanine:2-oxoglutarate aminotransferase | 2-Oxoglutarate + L-Phenylalanine <=> L-Glutamate + Phenylpyruvate | cytosol_0 | 2.6.1.1, 2.6.1.5, 2.6.1.57 | Shewanella_sp._S8_bc8__testmultiplegenomes.RAST.CDS.3216 or Shewanella_sp._S8_bc8__testmultiplegenomes.RAST.CDS.2913 or (Shewanella_sp._S8_bc8__testmultiplegenomes.RAST.CDS.3333 or Shewanella_sp._S8_bc8__testmultiplegenomes.RAST.CDS.3216 or Shewanella_sp._S8_bc8__testmultiplegenomes.RAST.CDS.3031 or Shewanella_sp._S8_bc8__testmultiplegenomes.RAST.CDS.1827) | -
Phenylpyruvate:oxygen oxidoreductase (hydroxylating,decarboxylating) | O2 + Phenylpyruvate => CO2 + 2-Hydroxyphenylacetate | cytosol_0 | 1.13.11.27 | Shewanella_sp._S8_bc8__testmultiplegenomes.RAST.CDS.2652 | -